output_orthofinder_from_IAI1 (PaulineGHG/aucomana): superpathway of pyrimidine deoxyribonucleotides de novo biosynthesis (E. coli)
Organism: an organism or community that the file does not name
13 reactions and 10 genes.

1. ribonucleoside-diphosphate reductase 2
   CDP + a reduced thioredoxin → dCDP + an oxidized thioredoxin + H2O  (cytosol)
   Genes: (LF82_1515) or (LF82_1512) or (LF82_1514) or (LF82_1511)

2. multifunctional nucleoside diphosphate kinase and apyrimidinic endonuclease and 3'-phosphodiesterase
   dCDP + ATP → dCTP + ADP  (cytosol)
   Genes: LF82_1474

3. 2'-deoxycytidine 5'-triphosphate deaminase
   H+ + dCTP + H2O → ammonium + dUTP  (cytosol)
   Genes: LF82_0443

4. deoxyuridinetriphosphatase
   dUTP + H2O → H+ + dUMP + diphosphate  (cytosol)
   Genes: LF82_0534

5. thymidylate synthetase
   a 5,10-methylenetetrahydrofolate + dUMP → dTMP + a 7,8-dihydrofolate  (cytosol)
   Genes: LF82_2267

6. thymidylate kinase
   ATP + dTMP → ADP + dTDP  (cytosol)
   Genes: LF82_2273

7. multifunctional nucleoside diphosphate kinase and apyrimidinic endonuclease and 3'-phosphodiesterase
   dTDP + ATP → dTTP + ADP  (cytosol)
   Genes: LF82_1474

8. ribonucleoside-diphosphate reductase 2
   CDP + a reduced NrdH glutaredoxin-like protein → dCDP + an oxidized NrdH glutaredoxin-like protein + H2O  (cytosol)
   Genes: (LF82_1515) or (LF82_1512) or (LF82_1514) or (LF82_1511)

9. ribonucleoside-diphosphate reductase 2
   UDP + a reduced NrdH glutaredoxin-like protein → dUDP + an oxidized NrdH glutaredoxin-like protein + H2O  (cytosol)
   Genes: (LF82_1515) or (LF82_1512) or (LF82_1514) or (LF82_1511)

10. multifunctional nucleoside diphosphate kinase and apyrimidinic endonuclease and 3'-phosphodiesterase
   dUDP + ATP → dUTP + ADP  (cytosol)
   Genes: LF82_1474

11. anaerobic ribonucleoside-triphosphate reductase
   formate + CTP + H+ → dCTP + CO2 + H2O  (cytosol)
   Genes: LF82_1513

12. anaerobic ribonucleoside-triphosphate reductase
   formate + UTP + H+ → dUTP + CO2 + H2O  (cytosol)
   Genes: LF82_1513

13. ribonucleoside-diphosphate reductase 2
   UDP + a reduced thioredoxin → dUDP + an oxidized thioredoxin + H2O  (cytosol)
   Genes: (LF82_1515) or (LF82_1512) or (LF82_1514) or (LF82_1511)